Pathway: Polyketide sugar unit biosynthesis - Neorhizobium galegae bv. orientalis HAMBI 540
KEGG pathway ngg00523
Organism: Neorhizobium galegae bv. orientalis HAMBI 540 (Prokaryotes > Bacteria > Alphaproteobacteria > Neorhizobium)
Genes are placed on KEGG's reference pathway by orthology. The organism may not use every step.
Class: Metabolism > Metabolism of terpenoids and polyketides

## dTDP-L-Rha biosynthesis, Glc-1P => dTDP-L-Rha (module M00793, complete in this genome)
(1) D-Glucose 1-phosphate => dTDP-glucose. dTTP + D-Glucose 1-phosphate <=> Diphosphate + dTDP-glucose (R02328, EC 2.7.7.24). Catalysed by glucose-1-phosphate thymidylyltransferase: RG540_CH24300, RG540_CH29290.
(2) dTDP-glucose => dTDP-4-oxo-6-deoxy-D-glucose. dTDP-glucose <=> dTDP-4-oxo-6-deoxy-D-glucose + H2O (R06513, EC 4.2.1.46). Catalysed by dTDP-glucose 4,6-dehydratase: RG540_CH24280, RG540_CH29270.
(3) dTDP-4-oxo-6-deoxy-D-glucose <=> dTDP-4-dehydro-beta-L-rhamnose (R06514, EC 5.1.3.13). Catalysed by dTDP-4-dehydrorhamnose 3,5-epimerase: RG540_PA05500, RG540_CH24270, RG540_CH29260, RG540_CH01810.
(4) dTDP-4-dehydro-beta-L-rhamnose => dTDP-L-rhamnose. dTDP-L-rhamnose + NADP+ <=> dTDP-4-dehydro-beta-L-rhamnose + NADPH + H+ (R02777, EC 1.1.1.133). Catalysed by dTDP-4-dehydrorhamnose reductase: RG540_CH24290, RG540_CH29280.

## Modules complete in this genome
dTDP-L-Rha biosynthesis, Glc-1P => dTDP-L-Rha (M00793)
